# Cardiolipin Biosynthesis CL(10:0/16:1(11Z)/20:1(11Z)/22:1(9Z)) (SMP0004635, PW005433)

Organism: Saccharomyces cerevisiae
Category: Metabolite Pathway / Metabolic

## Summary
The biosynthesis of cardiolipin (CL) begins in the endoplasmic reticulum. Glycerone phosphate interacts with an NADPH resulting in the release of NADP and glycerol 3-phosphate. Glycerol 3-phosphate reacts with glycerol-3-phosphate O-acyltransferase resulting in the release of 1-acyl-sn-glycerol 3-phosphate (lysophosphatidic acid or LysoPA). The resulting compound reacts with an acyl-CoA via lysophosphatidate acyltransferase, resulting in the release of a phosphatidic acid (PA or 1,2-diacyl-sn-glycerol 3-phosphate). Phosphatidic acid is transported to the mitochondrial outer membrane. Once in, it gets transported into the mitochondrial inner membrane. The phosphatidic acid reacts with cytidine triphosphate through a phosphatidate cytidyltransferase resulting in the release of a CDP-diacylglycerol (CDP-DG). The resulting compound reacts with a glycerol 3-phosphate through a CDP-diacylglycerol-glycerol-3-phosphate 3-phosphatidyltransferase resulting in the release of cytidine monophosphate and phosphatidylglycerophosphate (PGP). PGP reacts with phosphatidylglycerophosphatase GEP4 resulting in the release of phosphatidylglycerol (PG). PG reacts with a CDP-DG through a cardiolipin synthase resulting in the release of CL and cytidine monophosphate. Cardiolipin remodelling begins with the removal of an acyl chain to form 1-monolysocardiolipin (1-MLCL) via the lipase Cld1p. This is followed by the enzyme Taz1p transferring an acyl chain from a phospholipid (e.g. phosphatidylcholine) to reform cardiolipin.

## Steps
1. Hydrogen Ion + Glycerone phosphate + NADPH => NADP + Glycerol 3-phosphate
2. (2E)-Hexadecenoyl-CoA + Glycerol 3-phosphate => Coenzyme A + 1-palmitoylglycerol 3-phosphate; catalyst: Glycerol-3-phosphate O-acyltransferase (GPT2, SCT1)
3. Palmityl-CoA + 1-palmitoylglycerol 3-phosphate => Coenzyme A + PA(10:0/16:1(11Z)); catalyst: oleoyl-CoA: lysophosphatidate acyltransferase (LOA1, ALE1, TGL4, SLC1, TGL5)
4. Transport: PA(10:0/16:1(11Z)) [Endoplasmic Reticulum] => PA(10:0/16:1(11Z)) [Mitochondrial Outer Membrane]; transporter: ERMES COMPLEX (MMM1, MDM12, MDM10, MDM34)
5. Transport: PA(10:0/16:1(11Z)) [Mitochondrial Outer Membrane] => PA(10:0/16:1(11Z)) [Inner Membrane]; transporter: Ups1/Mdm35p heterodimer (UPS1, MDM35)
6. PA(10:0/16:1(11Z)) + Cytidine triphosphate + Hydrogen Ion => Pyrophosphate + CDP-DG(10:0/16:1(11Z)); catalyst: Phosphatidate cytidylyltransferase (CDS1, TAM41); EC 2.7.7.41
7. CDP-DG(10:0/16:1(11Z)) + Glycerol 3-phosphate => Cytidine monophosphate + PGP(16:0/16:0) + Hydrogen Ion; catalyst: CDP-diacylglycerol--glycerol-3-phosphate 3-phosphatidyltransferase (PGS1); EC 2.7.8.5
8. Water + PGP(16:0/16:0) => PG(16:0/16:0) + Phosphate; catalyst: Phosphatidylglycerophosphatase GEP4, mitochondrial (GEP4); EC 3.1.3.27
9. PG(16:0/16:0) + CDP-DG(20:1(11Z)/22:1(9Z)) => Cytidine monophosphate + Hydrogen Ion + CL(10:0/16:1(11Z)/20:1(11Z)/22:1(9Z)); catalyst: Cardiolipin synthase (CMP-forming) (CRD1); EC 2.7.8.41
10. CL(10:0/16:1(11Z)/20:1(11Z)/22:1(9Z)) => CL(10:0/16:1(11Z)/20:1(11Z)/22:1(9Z)) (the change is not specified)
11. CL(10:0/16:1(11Z)/20:1(11Z)/22:1(9Z)) => 1-MLCL(0:0/16:0/16:0/16:0); catalyst: lipase Cldp1 (CENPK1137D_3078)
12. 1-MLCL(0:0/16:0/16:0/16:0) => 2-MLCL(16:0/16:0/16:0/0:0)
13. 2-MLCL(16:0/16:0/16:0/0:0) => 2-MLCL(16:0/16:0/16:0/0:0) (the change is not specified)
14. 2-MLCL(16:0/16:0/16:0/0:0) => CL(10:0/16:1(11Z)/20:1(11Z)/22:1(9Z)); catalyst: transacylase Taz1p (CENPK1137D_1833)

## Proteins
Glycerol-3-phosphate O-acyltransferase 2 (GPT2, P36148); Glycerol-3-phosphate O-acyltransferase 1 (SCT1, P32784); acyl-CoA:lyso-phospholipid acyltransferase (ALE1, Q08548); Probable 1-acyl-sn-glycerol-3-phosphate acyltransferase (SLC1, P33333); Lipase 4 (TGL4, P36165); Lysophosphatidic acid:oleoyl-CoA acyltransferase 1 (LOA1, Q06508); Lipase 5 (TGL5, Q12043); CDP-diacylglycerol--glycerol-3-phosphate 3-phosphatidyltransferase (PGS1, P25578); Phosphatidate cytidylyltransferase, mitochondrial (TAM41, P53230); Phosphatidylglycerophosphatase GEP4, mitochondrial (GEP4, P38812); Protein UPS1, mitochondrial (UPS1, Q05776); Mitochondrial distribution and morphology protein 34 (MDM34, P53083); Phosphatidate cytidylyltransferase (CDS1, P38221); Mitochondrial distribution and morphology protein 35 (MDM35, O60200); Maintenance of mitochondrial morphology protein 1 (MMM1, P41800); Mitochondrial distribution and morphology protein 10 (MDM10, P18409); Mitochondrial distribution and morphology protein 12 (MDM12, Q92328); Cardiolipin synthase (CMP-forming) (CRD1, Q07560); lipase Cldp1 (CENPK1137D_3078, N1P9W4); transacylase Taz1p (CENPK1137D_1833, N1NWI7)

## Metabolites
(2E)-Hexadecenoyl-CoA; 1-MLCL(0:0/16:0/16:0/16:0); 1-palmitoylglycerol 3-phosphate; 2-MLCL(16:0/16:0/16:0/0:0); CDP-DG(10:0/16:1(11Z)); CDP-DG(20:1(11Z)/22:1(9Z)); CL(10:0/16:1(11Z)/20:1(11Z)/22:1(9Z)); Coenzyme A; Cytidine monophosphate; Cytidine triphosphate; Glycerol 3-phosphate; Glycerone phosphate; Hydrogen Ion; NADP; NADPH; PA(10:0/16:1(11Z)); PG(16:0/16:0); PGP(16:0/16:0); Palmityl-CoA; Phosphate; Pyrophosphate; Water

## References
PMID 8196651, PMID 7961476, PMID 15210723, PMID 7476212, PMID 8789261, PMID 9169874, PMID 11544256, PMID 8196765, PMID 24374639, PMID 7608137, PMID 1332308, PMID 8972579, PMID 8203164